One subsystem of AGORA2 Campylobacter fetus subsp fetus 82 40, a genome-scale metabolic model of Campylobacter fetus subsp fetus 82 40, version 2.01: 5 reactions and 4 genes.

- D-Fructose 1-phosphate ⇌ Dihydroxyacetone phosphate + D-Glyceraldehyde in the cytosol. D-Fructose 1-Phosphate D-Glyceraldehyde-3-Phosphate-Lyase (EC 4.1.2.13), encoded by g.1066.peg.1309. Rhea 30854; KEGG R02568; MetaNetX MNXR99460.
- GTP + proton + D-Mannose 1-phosphate → GDP-alpha-D-mannose(2-) + Diphosphate in the cytosol. mannose-1-phosphate guanylyltransferase (EC 2.7.7.13), encoded by g.1066.peg.812 or g.1066.peg.812. Rhea 15232; KEGG R00885; MetaNetX MNXR101375.
- D-Mannose 1-phosphate ⇌ D-Mannose 6-phosphate in the cytosol. Phosphomannomutase (EC 5.4.2.8), encoded by g.1066.peg.801. Rhea 11143; KEGG R01818; MetaNetX MNXR101729.
- D-Mannose 6-phosphate ⇌ D-Fructose 6-phosphate in the cytosol. Mannose-6-Phosphate Isomerase (EC 5.3.1.8), encoded by g.1066.peg.812. KEGG R01819; MetaNetX MNXR101382.
- D-glucose ⇌ D-Fructose in the cytosol. xylose isomerase (EC 5.3.1.5), encoded by g.1066.peg.1375. MetaNetX MNXR93649.

Subsystem: Fructose and mannose metabolism